A KEGG organism pathway
Organism: Thiolapillus brandeum (Prokaryotes > Bacteria > other Gammaproteobacteria > Thiolapillus) (part 5 of 7)
Derived from the reference map by orthology, which does not show that the pathway is active here.

[Reaction sequence 61]
5) (R)-Pantoate + beta-Alanine <=> Pantothenate. ATP + (R)-Pantoate + beta-Alanine <=> AMP + Diphosphate + Pantothenate (R02473, EC 6.3.2.1). Catalysed by pantoate--beta-alanine ligase: TBH_C1265.

[Reaction sequence 62 (genes listed for only part of it)]
1) D-Erythrose 4-phosphate <=> 4-Phospho-D-erythronate. Reaction R01825. No gene is listed for this step.
2) 4-Phospho-D-erythronate <=> 2-Oxo-3-hydroxy-4-phosphobutanoate. Reaction R04210. No gene is listed for this step.
3) 2-Oxo-3-hydroxy-4-phosphobutanoate <=> O-Phospho-4-hydroxy-L-threonine. O-Phospho-4-hydroxy-L-threonine + 2-Oxoglutarate <=> 2-Oxo-3-hydroxy-4-phosphobutanoate + L-Glutamate (R05085, EC 2.6.1.52). Catalysed by phosphoserine aminotransferase: TBH_C2133.
4) O-Phospho-4-hydroxy-L-threonine <=> 2-Amino-3-oxo-4-phosphonooxybutyrate. O-Phospho-4-hydroxy-L-threonine + NAD+ <=> 2-Amino-3-oxo-4-phosphonooxybutyrate + NADH + H+ (R05681, EC 1.1.1.262). Catalysed by 4-hydroxythreonine-4-phosphate dehydrogenase: TBH_C2650.
5) 2-Amino-3-oxo-4-phosphonooxybutyrate <=> 3-Amino-2-oxopropyl phosphate. 2-Amino-3-oxo-4-phosphonooxybutyrate <=> 3-Amino-2-oxopropyl phosphate + CO2 (R07406, EC 1.1.1.262). Catalysed by 4-hydroxythreonine-4-phosphate dehydrogenase: TBH_C2650.
6) 3-Amino-2-oxopropyl phosphate <=> Pyridoxine phosphate. 3-Amino-2-oxopropyl phosphate + 1-Deoxy-D-xylulose 5-phosphate <=> Pyridoxine phosphate + Orthophosphate + 2 H2O (R05838, EC 2.6.99.2). Catalysed by pyridoxine 5-phosphate synthase: TBH_C1132.
7) Pyridoxine phosphate <=> Pyridoxal phosphate. Reaction R00278. No gene is listed for this step.

[Reaction sequence 63 (genes listed for only part of it)]
1) AMP <=> IMP. Reaction R00181. No gene is listed for this step.
2) IMP <=> Inosine. IMP + H2O <=> Inosine + Orthophosphate (R01126, EC 3.1.3.5, 3.1.3.-). Catalysed by 5'-nucleotidase: TBH_C0649; 5'/3'-nucleotidase: TBH_C1889; GMP/IMP 5'-nucleotidase: TBH_C0244.
3) From the substrate of step 1: AMP <=> Adenosine. AMP + H2O <=> Adenosine + Orthophosphate (R00183, EC 3.1.3.5). Catalysed by 5'-nucleotidase: TBH_C0649; 5'/3'-nucleotidase: TBH_C1889.
4) Adenosine <=> Inosine. Adenosine + H2O <=> Inosine + Ammonia (R01560, EC 3.5.4.4). Catalysed by purine-nucleoside/S-methyl-5'-thioadenosine phosphorylase / adenosine deaminase: TBH_C1042.
5) Inosine <=> Hypoxanthine. Inosine + Orthophosphate <=> Hypoxanthine + alpha-D-Ribose 1-phosphate (R01863, EC 2.4.2.1). Catalysed by purine-nucleoside/S-methyl-5'-thioadenosine phosphorylase / adenosine deaminase: TBH_C1042.
6) Hypoxanthine <=> Xanthine. Reaction R01768 or R01769. No gene is listed for this step.
7) Xanthine <=> Urate. Reaction R02103 or R02107. No gene is listed for this step.

[Reaction sequence 64]
1) Chorismate <=> Prephenate (R01715, EC 5.4.99.5). Catalysed by chorismate mutase / prephenate dehydratase: TBH_C2131.
2) Prephenate <=> 3-(4-Hydroxyphenyl)pyruvate. Prephenate + NAD+ <=> 3-(4-Hydroxyphenyl)pyruvate + CO2 + NADH + H+ (R01728, EC 1.3.1.12). Catalysed by prephenate dehydrogenase: TBH_C2119.
3) 3-(4-Hydroxyphenyl)pyruvate <=> L-Tyrosine. L-Tyrosine + 2-Oxoglutarate <=> 3-(4-Hydroxyphenyl)pyruvate + L-Glutamate (R00734, EC 2.6.1.1, 2.6.1.9). Catalysed by aspartate aminotransferase: TBH_C1486; histidinol-phosphate aminotransferase: TBH_C0449, TBH_C2120.

[Reaction sequence 65 (genes listed for only part of it)]
1) L-Methionine <=> S-Adenosyl-L-methionine. Orthophosphate + Diphosphate + S-Adenosyl-L-methionine <=> ATP + L-Methionine + H2O (R00177, EC 2.5.1.6). Catalysed by S-adenosylmethionine synthetase: TBH_C2581.
2) S-Adenosyl-L-methionine <=> S-Adenosyl-L-homocysteine. S-Adenosyl-L-methionine + DNA cytosine <=> S-Adenosyl-L-homocysteine + 5-Methylcytosine in DNA (R04858, EC 2.1.1.37). Catalysed by DNA (cytosine-5)-methyltransferase 1: TBH_C2072, TBH_C2185.
3) S-Adenosyl-L-homocysteine <=> L-Homocysteine. S-Adenosyl-L-homocysteine + H2O <=> Adenosine + L-Homocysteine (R00192, EC 3.13.2.1). Catalysed by adenosylhomocysteinase: TBH_C2582.
4) L-Serine + L-Homocysteine <=> L-Cystathionine. Reaction R01290. No gene is listed for this step.

[Reaction sequence 66 (genes listed for only part of it)]
1) IMP <=> N6-(1,2-Dicarboxyethyl)-AMP. GTP + IMP + L-Aspartate <=> GDP + Orthophosphate + N6-(1,2-Dicarboxyethyl)-AMP (R01135, EC 6.3.4.4). Catalysed by adenylosuccinate synthase: TBH_C2090.
2) N6-(1,2-Dicarboxyethyl)-AMP <=> AMP. N6-(1,2-Dicarboxyethyl)-AMP <=> Fumarate + AMP (R01083, EC 4.3.2.2). Catalysed by adenylosuccinate lyase: TBH_C1487.
3) AMP <=> ADP. ATP + AMP <=> 2 ADP (R00127, EC 2.7.4.3). Catalysed by adenylate kinase: TBH_C0106, TBH_C0786, TBH_C1424.
4) ADP <=> ATP. Reaction R00331. No gene is listed for this step.

[Reaction sequence 67 (genes listed for only part of it)]
1) UMP <=> UDP. ATP + UMP <=> ADP + UDP (R00158, EC 2.7.4.22). Catalysed by uridylate kinase: TBH_C1153.
2) UDP <=> UTP. Reaction R00156. No gene is listed for this step.
3) UTP <=> CTP. ATP + UTP + Ammonia <=> ADP + Orthophosphate + CTP (R00571, EC 6.3.4.2). Catalysed by CTP synthase: TBH_C1659. Alternatively: ATP + UTP + L-Glutamine + H2O <=> ADP + Orthophosphate + CTP + L-Glutamate (R00573, EC 6.3.4.2). Catalysed by CTP synthase: TBH_C1659.
4) CTP <=> CDP. Reaction R00570. No gene is listed for this step.

[Reaction sequence 68 (genes listed for only part of it)]
1) Tetrahydrofolate <=> 5,10-Methylenetetrahydrofolate. Reaction R00945 (TBH_C0835), as in step 1 of reaction sequence 57.
2) 5,10-Methylenetetrahydrofolate <=> 5,10-Methenyltetrahydrofolate. 5,10-Methylenetetrahydrofolate + NADP+ <=> 5,10-Methenyltetrahydrofolate + NADPH (R01220, EC 1.5.1.5). Catalysed by methylenetetrahydrofolate dehydrogenase (NADP+) / methenyltetrahydrofolate cyclohydrolase: TBH_C1676.
3) 5,10-Methenyltetrahydrofolate <=> 10-Formyltetrahydrofolate. 5,10-Methenyltetrahydrofolate + H2O <=> 10-Formyltetrahydrofolate + H+ (R01655, EC 3.5.4.9). Catalysed by methylenetetrahydrofolate dehydrogenase (NADP+) / methenyltetrahydrofolate cyclohydrolase: TBH_C1676.
4) 10-Formyltetrahydrofolate <=> Tetrahydrofolate. Reaction R00943. No gene is listed for this step.

[Reaction sequence 69 (genes listed for only part of it)]
1) Pyruvate <=> (R)-2-Methylmalate. Reaction R07399. No gene is listed for this step.
2) (R)-2-Methylmalate <=> 2-Methylmaleate. (R)-2-Methylmalate <=> 2-Methylmaleate + H2O (R03896, EC 4.2.1.35). Catalysed by 3-isopropylmalate/(R)-2-methylmalate dehydratase large subunit: TBH_C1282; 3-isopropylmalate/(R)-2-methylmalate dehydratase small subunit: TBH_C1283.
3) 2-Methylmaleate <=> D-erythro-3-Methylmalate. 2-Methylmaleate + H2O <=> D-erythro-3-Methylmalate (R03898, EC 4.2.1.35). Catalysed by 3-isopropylmalate/(R)-2-methylmalate dehydratase large subunit: TBH_C1282; 3-isopropylmalate/(R)-2-methylmalate dehydratase small subunit: TBH_C1283.
4) D-erythro-3-Methylmalate <=> 2-Oxobutanoate. 2-Oxobutanoate + CO2 + NADH + H+ <=> D-erythro-3-Methylmalate + NAD+ (R00994, EC 1.1.1.85). Catalysed by 3-isopropylmalate dehydrogenase: TBH_C1285.

[Reaction sequence 70 (genes listed for only part of it)]
1) UDP <=> dUDP. Reaction R02018 (nrdA, nrdF), as in step 7 of reaction sequence 59.
2) dUDP <=> dUTP. Reaction R02331. No gene is listed for this step.
3) dUTP <=> dUMP. Reaction R02100. No gene is listed for this step.
4) dUMP <=> dTMP. dUMP + 5,10-Methylenetetrahydrofolate <=> Dihydrofolate + dTMP (R02101, EC 2.1.1.45). Catalysed by thymidylate synthase: thyA (TBH_C0040).
5) dTMP <=> dTDP. ATP + dTMP <=> ADP + dTDP (R02094, EC 2.7.4.9). Catalysed by dTMP kinase: TBH_C1438.
6) dTDP <=> dTTP. Reaction R02093. No gene is listed for this step.

[Reaction sequence 71 (genes listed for only part of it)]
1) 5-(2-Hydroxyethyl)-4-methylthiazole <=> 4-Methyl-5-(2-phosphooxyethyl)thiazole. Reaction R04448. No gene is listed for this step.
2) New starting compound: 4-Amino-5-hydroxymethyl-2-methylpyrimidine <=> 4-Amino-2-methyl-5-(phosphooxymethyl)pyrimidine. ATP + 4-Amino-5-hydroxymethyl-2-methylpyrimidine <=> ADP + 4-Amino-2-methyl-5-(phosphooxymethyl)pyrimidine (R03471, EC 2.7.1.49). Catalysed by hydroxymethylpyrimidine/phosphomethylpyrimidine kinase: thiD.
3) 4-Amino-2-methyl-5-(phosphooxymethyl)pyrimidine <=> 4-Amino-5-hydroxymethyl-2-methylpyrimidine diphosphate. Reaction R04509 (thiD), as in step 7 of reaction sequence 56.
4) 4-Amino-5-hydroxymethyl-2-methylpyrimidine diphosphate + 4-Methyl-5-(2-phosphooxyethyl)thiazole <=> Thiamin monophosphate. 4-Amino-5-hydroxymethyl-2-methylpyrimidine diphosphate + 4-Methyl-5-(2-phosphooxyethyl)thiazole <=> Diphosphate + Thiamin monophosphate (R03223, EC 2.5.1.3). Catalysed by thiamine-phosphate pyrophosphorylase: thiE.

[Reaction sequence 72 (genes listed for only part of it)]
1) 3-Phospho-D-glycerate <=> 3-Phosphonooxypyruvate. 3-Phospho-D-glycerate + NAD+ <=> 3-Phosphonooxypyruvate + NADH + H+ (R01513, EC 1.1.1.95). Catalysed by D-3-phosphoglycerate dehydrogenase / 2-oxoglutarate reductase: TBH_C2132.
2) 3-Phosphonooxypyruvate <=> O-Phospho-L-serine. O-Phospho-L-serine + 2-Oxoglutarate <=> 3-Phosphonooxypyruvate + L-Glutamate (R04173, EC 2.6.1.52). Catalysed by phosphoserine aminotransferase: TBH_C2133.
3) O-Phospho-L-serine <=> L-Serine. Reaction R00582. No gene is listed for this step.

[Reaction sequence 73 (genes listed for only part of it)]
1) Dimethylallyl diphosphate + Isopentenyl diphosphate <=> Geranyl diphosphate. Dimethylallyl diphosphate + Isopentenyl diphosphate <=> Diphosphate + Geranyl diphosphate (R01658, EC 2.5.1.1). Catalysed by farnesyl diphosphate synthase: TBH_C1196.
2) Geranyl diphosphate + Isopentenyl diphosphate <=> trans,trans-Farnesyl diphosphate. Geranyl diphosphate + Isopentenyl diphosphate <=> Diphosphate + trans,trans-Farnesyl diphosphate (R02003, EC 2.5.1.10). Catalysed by farnesyl diphosphate synthase: TBH_C1196.
3) trans,trans-Farnesyl diphosphate + Isopentenyl diphosphate <=> Geranylgeranyl diphosphate. Reaction R02061. No gene is listed for this step.

[Reaction sequence 74]
1) Starch <=> D-Glucose 1-phosphate. Starch + Orthophosphate <=> Amylose + D-Glucose 1-phosphate (R02111, EC 2.4.1.1). Catalysed by glycogen phosphorylase: TBH_C1766, TBH_C2282; 4-alpha-glucanotransferase: TBH_C2275.
2) D-Glucose 1-phosphate <=> D-Glucose 6-phosphate (R08639, EC 5.4.2.2). Catalysed by phosphomannomutase / phosphoglucomutase: TBH_C1019.

[Reaction sequence 75 (genes listed for only part of it)]
1) GMP <=> Guanosine. GMP + H2O <=> Guanosine + Orthophosphate (R01227, EC 3.1.3.5, 3.1.3.-). Catalysed by 5'-nucleotidase: TBH_C0649; 5'/3'-nucleotidase: TBH_C1889; GMP/IMP 5'-nucleotidase: TBH_C0244.
2) Guanosine <=> Guanine. Guanosine + Orthophosphate <=> Guanine + alpha-D-Ribose 1-phosphate (R02147, EC 2.4.2.1). Catalysed by purine-nucleoside/S-methyl-5'-thioadenosine phosphorylase / adenosine deaminase: TBH_C1042.
3) Guanine <=> Xanthine. Reaction R01676. No gene is listed for this step.
4) Xanthine <=> Urate. Reaction R02103 or R02107. No gene is listed for this step.

[Reaction sequence 76 (genes listed for only part of it)]
1) Sedoheptulose 7-phosphate <=> D-glycero-alpha-D-manno-Heptose 7-phosphate (R09769, EC 5.3.1.28). Catalysed by D-sedoheptulose 7-phosphate isomerase: TBH_C0545.
2) D-glycero-alpha-D-manno-Heptose 7-phosphate <=> D-glycero-alpha-D-manno-Heptose 1,7-bisphosphate. Reaction R09770. No gene is listed for this step.
3) D-glycero-alpha-D-manno-Heptose 1,7-bisphosphate <=> D-glycero-alpha-D-manno-Heptose 1-phosphate. D-glycero-alpha-D-manno-Heptose 1,7-bisphosphate + H2O <=> D-glycero-alpha-D-manno-Heptose 1-phosphate + Orthophosphate (R09771, EC 3.1.3.83). Catalysed by D-glycero-D-manno-heptose 1,7-bisphosphate phosphatase: TBH_C0006.
4) D-glycero-alpha-D-manno-Heptose 1-phosphate <=> GDP-D-glycero-alpha-D-manno-heptose. Reaction R09772. No gene is listed for this step.

[Further reactions]
3-Hydroxypropionyl-CoA <=> Propenoyl-CoA. 3-Hydroxypropionyl-CoA <=> Propenoyl-CoA + H2O (R03045, EC 4.2.1.17). Catalysed by 3-hydroxyacyl-CoA dehydrogenase / enoyl-CoA hydratase / 3-hydroxybutyryl-CoA epimerase: TBH_C1748.
2-Oxoglutarate <=> L-Glutamate. L-Glutamate + NADP+ + H2O <=> 2-Oxoglutarate + Ammonia + NADPH + H+ (R00248, EC 1.4.1.13). Catalysed by glutamate synthase (NADPH) large chain: gltB (TBH_C0169); glutamate synthase (NADPH) small chain: gltD (TBH_C0170).
5'-Methylthioadenosine <=> S-Methyl-5-thio-D-ribose 1-phosphate. 5'-Methylthioadenosine + Orthophosphate <=> Adenine + S-Methyl-5-thio-D-ribose 1-phosphate (R01402, EC 2.4.2.28). Catalysed by purine-nucleoside/S-methyl-5'-thioadenosine phosphorylase / adenosine deaminase: TBH_C1042.
S-Methyl-5-thio-D-ribose 1-phosphate <=> S-Methyl-5-thio-D-ribulose 1-phosphate (R04420, EC 5.3.1.23). Catalysed by methylthioribose-1-phosphate isomerase: TBH_C2135.
Cobyrinate <=> Cob(II)yrinate a,c diamide. Cobyrinate + 2 L-Glutamine + 2 ATP + 2 H2O <=> Cob(II)yrinate a,c diamide + 2 L-Glutamate + 2 ADP + 2 Orthophosphate (R05815, EC 6.3.5.11). Catalysed by cobyrinic acid a,c-diamide synthase: TBH_C2450.
trans-Anhydromevalonate 5-phosphate <=> Isopentenyl phosphate. trans-Anhydromevalonate 5-phosphate <=> Isopentenyl phosphate + CO2 (R12895, EC 4.1.1.126). Catalysed by flavin prenyltransferase: TBH_C0202.
Hydrogenobyrinate <=> Hydrogenobyrinate a,c diamide. Hydrogenobyrinate + 2 L-Glutamine + 2 ATP + 2 H2O <=> Hydrogenobyrinate a,c diamide + 2 Orthophosphate + 2 L-Glutamate + 2 ADP (R05224, EC 6.3.5.9). Catalysed by cobyrinic acid a,c-diamide synthase: TBH_C2450.
D-Ribulose 1,5-bisphosphate <=> 2-Phosphoglycolate + 3-Phospho-D-glycerate. D-Ribulose 1,5-bisphosphate + Oxygen <=> 3-Phospho-D-glycerate + 2-Phosphoglycolate (R03140, EC 4.1.1.39). Catalysed by ribulose-bisphosphate carboxylase large chain: TBH_C1651.
2-Phosphoglycolate <=> Glycolate. 2-Phosphoglycolate + H2O <=> Glycolate + Orthophosphate (R01334, EC 3.1.3.18). Catalysed by phosphoglycolate phosphatase: TBH_C0052, TBH_C1549, TBH_C1606.
Glycolate + Oxygen <=> Glyoxylate + Hydrogen peroxide (R00475, EC 1.1.3.15). Catalysed by glycolate dehydrogenase iron-sulfur subunit: TBH_C0152.
Cob(II)yrinate a,c diamide <=> Adenosyl cobyrinate a,c diamide. 2 ATP + 2 Cob(II)yrinate a,c diamide + [Reduced NADPH---hemoprotein reductase] <=> 2 Triphosphate + 2 Adenosyl cobyrinate a,c diamide + [Oxidized NADPH---hemoprotein reductase] (R12184, EC 2.5.1.17). Catalysed by cob(I)alamin adenosyltransferase: TBH_C1079.
N1-(5-Phospho-alpha-D-ribosyl)-5,6-dimethylbenzimidazole <=> alpha-Ribazole. N1-(5-Phospho-alpha-D-ribosyl)-5,6-dimethylbenzimidazole + H2O <=> alpha-Ribazole + Orthophosphate (R04594, EC 3.1.3.73). Catalysed by alpha-ribazole phosphatase: TBH_C2398.
trans-Cinnamate <=> cis-3-(3-Carboxyethenyl)-3,5-cyclohexadiene-1,2-diol. trans-Cinnamate + Oxygen + NADH + H+ <=> cis-3-(3-Carboxyethenyl)-3,5-cyclohexadiene-1,2-diol + NAD+ (R06783, EC 1.14.12.19). Catalysed by 3-phenylpropionate/trans-cinnamate dioxygenase ferredoxin component: TBH_C1582.
5-Carboxy-2-pentenoyl-CoA <=> (3S)-3-Hydroxyadipyl-CoA. 5-Carboxy-2-pentenoyl-CoA + H2O <=> (3S)-3-Hydroxyadipyl-CoA (R06942, EC 4.2.1.17). Catalysed by 3-hydroxyacyl-CoA dehydrogenase / enoyl-CoA hydratase / 3-hydroxybutyryl-CoA epimerase: TBH_C1748.
(3S)-3-Hydroxyadipyl-CoA <=> 3-Oxoadipyl-CoA. (3S)-3-Hydroxyadipyl-CoA + NAD+ <=> 3-Oxoadipyl-CoA + NADH + H+ (R06941, EC 1.1.1.35). Catalysed by 3-hydroxyacyl-CoA dehydrogenase / enoyl-CoA hydratase / 3-hydroxybutyryl-CoA epimerase: TBH_C1748.
3,4-Dihydroxy-L-phenylalanine <=> 4,5-seco-Dopa. 3,4-Dihydroxy-L-phenylalanine + Oxygen <=> 4,5-seco-Dopa (R08836, EC 1.13.11.-). Catalysed by 4,5-DOPA dioxygenase extradiol: TBH_C0925.
Coproporphyrin III <=> Fe-coproporphyrin III. Fe-coproporphyrin III + 2 H+ <=> Coproporphyrin III + Fe2+ (R11329, EC 4.99.1.9). Catalysed by protoporphyrin/coproporphyrin ferrochelatase: TBH_C1877.
(Z)-But-2-ene-1,2,3-tricarboxylate <=> (2S,3R)-3-Hydroxybutane-1,2,3-tricarboxylate. (2S,3R)-3-Hydroxybutane-1,2,3-tricarboxylate <=> (Z)-But-2-ene-1,2,3-tricarboxylate + H2O (R04425, EC 4.2.1.99). Catalysed by aconitate hydratase A / 2-methylisocitrate dehydratase: TBH_C1690.
L-Leucine <=> 4-Methyl-2-oxopentanoate. L-Leucine + 2-Oxoglutarate <=> 4-Methyl-2-oxopentanoate + L-Glutamate (R01090, EC 2.6.1.42). Catalysed by branched-chain amino acid aminotransferase: TBH_C2311, TBH_C2804.
Oxaloacetate <=> L-Aspartate. L-Aspartate + 2-Oxoglutarate <=> Oxaloacetate + L-Glutamate (R00355, EC 2.6.1.1). Catalysed by aspartate aminotransferase: TBH_C1486.
Coenzyme M 7-mercaptoheptanoylthreonine-phosphate heterodisulfide <=> Coenzyme B + Coenzyme M. Coenzyme B + Coenzyme M + 2 Oxidized ferredoxin <=> Coenzyme M 7-mercaptoheptanoylthreonine-phosphate heterodisulfide + 2 Reduced ferredoxin + 2 H+ (R11931, EC 1.8.7.3). Catalysed by heterodisulfide reductase subunit B2: TBH_C2777; heterodisulfide reductase subunit C2: TBH_C2776.
Coenzyme M 7-mercaptoheptanoylthreonine-phosphate heterodisulfide <=> Coenzyme B + Coenzyme M. Coenzyme B + Coenzyme M + 2 Coenzyme F420 + 2 Reduced ferredoxin + 2 H+ <=> Coenzyme M 7-mercaptoheptanoylthreonine-phosphate heterodisulfide + 2 Reduced coenzyme F420 + 2 Oxidized ferredoxin (R11928, EC 1.8.98.4). Catalysed by heterodisulfide reductase subunit B2: TBH_C2777; heterodisulfide reductase subunit C2: TBH_C2776.
Coenzyme M 7-mercaptoheptanoylthreonine-phosphate heterodisulfide <=> Coenzyme B + Coenzyme M. Coenzyme B + Coenzyme M + 2 Reduced ferredoxin + 2 H+ <=> Coenzyme M 7-mercaptoheptanoylthreonine-phosphate heterodisulfide + 2 Oxidized ferredoxin + 2 Hydrogen (R11943, EC 1.8.98.5). Catalysed by heterodisulfide reductase subunit B2: TBH_C2777; heterodisulfide reductase subunit C2: TBH_C2776.
Coenzyme M 7-mercaptoheptanoylthreonine-phosphate heterodisulfide <=> Coenzyme B + Coenzyme M. Coenzyme B + Coenzyme M + 2 Reduced ferredoxin + 2 CO2 + 2 H+ <=> Coenzyme M 7-mercaptoheptanoylthreonine-phosphate heterodisulfide + 2 Oxidized ferredoxin + 2 Formate (R11944, EC 1.8.98.6). Catalysed by heterodisulfide reductase subunit B2: TBH_C2777; heterodisulfide reductase subunit C2: TBH_C2776.
N-Acetyl-L-citrulline <=> L-Citrulline. N-Acetyl-L-citrulline + H2O <=> Acetate + L-Citrulline (R09107, EC 3.5.1.16). Catalysed by acetylornithine deacetylase: TBH_C2192.
Anthraniloyl-CoA <=> 2-Methylquinolin-4-ol. Anthraniloyl-CoA + 2 Malonyl-CoA <=> 2-Methylquinolin-4-ol + 3 CO2 + 3 CoA (R12049, EC 2.3.1.-). Catalysed by acyl carrier protein: TBH_C1110, TBH_C1434.
Indoleglycerol phosphate <=> Indole. Indoleglycerol phosphate <=> Indole + D-Glyceraldehyde 3-phosphate (R02340, EC 4.2.1.20). Catalysed by tryptophan synthase alpha chain: TBH_C1291; tryptophan synthase beta chain: trpB, TBH_C1290.
Acetate <=> Acetyl-CoA. ATP + Acetate + CoA <=> AMP + Diphosphate + Acetyl-CoA (R00235, EC 6.2.1.1). Catalysed by acetyl-CoA synthetase: TBH_C1059.
2-Aminomuconate semialdehyde <=> 2-Aminomuconate. 2-Aminomuconate semialdehyde + NAD+ + H2O <=> 2-Aminomuconate + H+ + NADH (R03889, EC 1.2.1.32). Catalysed by aminomuconate-semialdehyde/2-hydroxymuconate-6-semialdehyde dehydrogenase: TBH_C0927.
5,10-Methylenetetrahydrofolate <=> 5-Methyltetrahydrofolate. 5-Methyltetrahydrofolate + NAD+ <=> 5,10-Methylenetetrahydrofolate + NADH + H+ (R07168, EC 1.5.1.54). Catalysed by methylenetetrahydrofolate reductase (NADH): TBH_C2583.
Thiamin monophosphate <=> Thiamine. Thiamin monophosphate + H2O <=> Thiamine + Orthophosphate (R02135, EC 3.1.3.1, 3.1.3.100). Catalysed by alkaline phosphatase: TBH_C1490; ribosome biogenesis GTPase / thiamine phosphate phosphatase: TBH_C1523.
Undecaprenyl phosphate alpha-L-Ara4FN <=> Undecaprenyl phosphate alpha-L-Ara4N. Undecaprenyl phosphate alpha-L-Ara4FN + H2O <=> Undecaprenyl phosphate alpha-L-Ara4N + Formate (R07662, EC 3.5.1.-). Catalysed by undecaprenyl phosphate-alpha-L-ara4FN deformylase: TBH_C1483.
L-Threonine <=> 2-Oxobutanoate. L-Threonine <=> 2-Oxobutanoate + Ammonia (R00996, EC 4.3.1.19). Catalysed by threonine dehydratase: TBH_C0145.
L-Serine <=> O-Acetyl-L-serine. L-Serine + Acetyl-CoA <=> O-Acetyl-L-serine + CoA (R00586, EC 2.3.1.30). Catalysed by serine O-acetyltransferase: TBH_C1081.
Ammonia <=> L-Glutamine. ATP + L-Glutamate + Ammonia <=> ADP + Orthophosphate + L-Glutamine (R00253, EC 6.3.1.2). Catalysed by glutamine synthetase: glnA (TBH_C2765).
(2R)-3-Sulfolactate <=> 3-Sulfopyruvate. (2R)-3-Sulfolactate + NAD+ <=> 3-Sulfopyruvate + NADH + H+ (R07136, EC 1.1.1.37). Catalysed by malate dehydrogenase: TBH_C0159.
O-Phospho-L-homoserine <=> L-Threonine. O-Phospho-L-homoserine + H2O <=> L-Threonine + Orthophosphate (R01466, EC 4.2.3.1). Catalysed by threonine synthase: TBH_C1790.
L-Serine <=> Pyruvate. L-Serine <=> Pyruvate + Ammonia (R00220, EC 4.3.1.19). Catalysed by threonine dehydratase: TBH_C0145.
8-Amino-7-(carboxyamino)nonanoate <=> Dethiobiotin. 8-Amino-7-(carboxyamino)nonanoate + ATP <=> Dethiobiotin + ADP + Orthophosphate (R12934, EC 6.3.3.3). Catalysed by dethiobiotin synthetase: TBH_C2048.
CDP-4-dehydro-6-deoxy-D-glucose <=> CDP-4-dehydro-3,6-dideoxy-D-glucose. CDP-4-dehydro-3,6-dideoxy-D-glucose + NAD+ + H2O <=> CDP-4-dehydro-6-deoxy-D-glucose + NADH + H+ (R03391, EC 1.17.1.1). Catalysed by CDP-4-dehydro-6-deoxyglucose reductase, E3: TBH_C2622.
CDP-4-dehydro-6-deoxy-D-glucose <=> CDP-4-dehydro-3,6-dideoxy-D-glucose. CDP-4-dehydro-3,6-dideoxy-D-glucose + NADP+ + H2O <=> CDP-4-dehydro-6-deoxy-D-glucose + NADPH + H+ (R03392, EC 1.17.1.1). Catalysed by CDP-4-dehydro-6-deoxyglucose reductase, E3: TBH_C2622.
Decaprenol phosphate + UDP-N-acetyl-D-glucosamine <=> GlcNAc-pyrophosphoryldecaprenol. UDP-N-acetyl-D-glucosamine + Decaprenol phosphate <=> UMP + GlcNAc-pyrophosphoryldecaprenol (R12075, EC 2.7.8.35). Catalysed by UDP-GlcNAc:undecaprenyl-phosphate/decaprenyl-phosphate GlcNAc-1-phosphate transferase: TBH_C0726.
1D-myo-Inositol 3-phosphate <=> myo-Inositol. 1D-myo-Inositol 3-phosphate + H2O <=> myo-Inositol + Orthophosphate (R01187, EC 3.1.3.25). Catalysed by myo-inositol-1(or 4)-monophosphatase: TBH_C2202.
Adenylyl sulfate <=> 3'-Phosphoadenylyl sulfate. ATP + Adenylyl sulfate <=> ADP + 3'-Phosphoadenylyl sulfate (R00509, EC 2.7.1.25). Catalysed by adenylylsulfate kinase: TBH_C2801.
UDP-alpha-D-galactose <=> UDP-glucose. UDP-glucose <=> UDP-alpha-D-galactose (R00291, EC 5.1.3.2). Catalysed by UDP-glucose 4-epimerase: galE (TBH_C0252).
1-Acyl-sn-glycerol 3-phosphate <=> Phosphatidate. Phosphatidate + CoA <=> 1-Acyl-sn-glycerol 3-phosphate + Acyl-CoA (R02241, EC 2.3.1.51). Catalysed by 1-acyl-sn-glycerol-3-phosphate acyltransferase: TBH_C0005.
(S)-1-Pyrroline-5-carboxylate <=> L-Proline. L-Proline + NAD+ <=> (S)-1-Pyrroline-5-carboxylate + NADH + H+ (R01248, EC 1.5.1.2). Catalysed by pyrroline-5-carboxylate reductase: TBH_C2605.
Prephenate <=> Phenylpyruvate. Prephenate <=> Phenylpyruvate + H2O + CO2 (R01373, EC 4.2.1.51). Catalysed by chorismate mutase / prephenate dehydratase: TBH_C2131.
Phenylpyruvate <=> L-Phenylalanine. L-Phenylalanine + 2-Oxoglutarate <=> Phenylpyruvate + L-Glutamate (R00694, EC 2.6.1.1, 2.6.1.9). Catalysed by aspartate aminotransferase: TBH_C1486; histidinol-phosphate aminotransferase: TBH_C0449, TBH_C2120.
alpha-D-Glucose 6-phosphate <=> D-Glucose 1-phosphate. D-Glucose 1-phosphate <=> alpha-D-Glucose 6-phosphate (R00959, EC 5.4.2.2). Catalysed by phosphomannomutase / phosphoglucomutase: TBH_C1019.
Toluene <=> Benzyl alcohol. Benzyl alcohol + 2 Oxidized ferredoxin + H2O <=> Toluene + Oxygen + 2 Reduced ferredoxin + 2 H+ (R02550, EC 1.14.13.-). Catalysed by toluene monooxygenase system protein A: TBH_C0915; toluene monooxygenase system protein B: TBH_C0916; toluene monooxygenase system ferredoxin subunit: TBH_C0917; toluene monooxygenase system protein D: TBH_C0918; toluene monooxygenase system protein E: TBH_C0919; toluene monooxygenase electron transfer component: TBH_C0920.
Siroheme <=> 12,18-Didecarboxysiroheme. Siroheme <=> 12,18-Didecarboxysiroheme + 2 CO2 (R12000, EC 4.1.1.111). Catalysed by siroheme decarboxylase: TBH_C2678, TBH_C2679, TBH_C2680, TBH_C2681.
L-Arogenate <=> L-Phenylalanine. L-Arogenate <=> L-Phenylalanine + H2O + CO2 (R00691, EC 4.2.1.51). Catalysed by chorismate mutase / prephenate dehydratase: TBH_C2131.
UDP-N-acetyl-alpha-D-glucosamine <=> UDP-N-acetyl-D-mannosamine (R00420, EC 5.1.3.14). Catalysed by UDP-N-acetylglucosamine 2-epimerase (non-hydrolysing): TBH_C2540, TBH_C2637.
Hexadecanoic acid <=> Palmitoyl-CoA. ATP + Hexadecanoic acid + CoA <=> AMP + Palmitoyl-CoA + Diphosphate (R01280, EC 6.2.1.3). Catalysed by long-chain-fatty-acid---CoA ligase: TBH_C0469, TBH_C1749.
Ubiquinone + NADH + H+ => Ubiquinol + NAD+. Ubiquinone + NADH + H+ + 4 H+ <=> Ubiquinol + NAD+ + 4 H+ (R11945, EC 7.1.1.2). Catalysed by NADH-quinone oxidoreductase subunit A: TBH_C1214; NADH-quinone oxidoreductase subunit B: TBH_C1215; NADH-quinone oxidoreductase subunit C: TBH_C1216; NADH-quinone oxidoreductase subunit D: TBH_C1217; NADH-quinone oxidoreductase subunit E: TBH_C1218; NADH-quinone oxidoreductase subunit F: TBH_C1219; NADH-quinone oxidoreductase subunit G: TBH_C1220; NADH-quinone oxidoreductase subunit H: TBH_C1221; NADH-quinone oxidoreductase subunit I: TBH_C1222; NADH-quinone oxidoreductase subunit J: TBH_C1223; NADH-quinone oxidoreductase subunit K: TBH_C1224; NADH-quinone oxidoreductase subunit L: TBH_C1225; NADH-quinone oxidoreductase subunit M: TBH_C1226; NADH-quinone oxidoreductase subunit N: TBH_C1227.
D-Ribose 5-phosphate <=> 5-Phospho-alpha-D-ribose 1-diphosphate. ATP + D-Ribose 5-phosphate <=> AMP + 5-Phospho-alpha-D-ribose 1-diphosphate (R01049, EC 2.7.6.1). Catalysed by ribose-phosphate pyrophosphokinase: prsA (TBH_C0283), TBH_C1336.
Thiosulfate <=> Sulfate. Thiosulfate + 5 H2O + 8 Ferricytochrome c <=> 2 Sulfate + 8 Ferrocytochrome c + 10 H+ (R10151). Catalysed by L-cysteine S-thiosulfotransferase: soxA (TBH_C2347); L-cysteine S-thiosulfotransferase: soxX (TBH_C2346); S-sulfosulfanyl-L-cysteine sulfohydrolase: soxB (TBH_C2351); sulfur-oxidizing protein SoxY: soxY (TBH_C2349); sulfur-oxidizing protein SoxZ: soxZ (TBH_C2350).
Hydrogen sulfide <=> Sulfur. Hydrogen sulfide + 2 Ferricytochrome c <=> Sulfur + 2 Ferrocytochrome c + 2 H+ (R09499, EC 1.8.2.3). Catalysed by sulfide dehydrogenase [flavocytochrome c] flavoprotein chain: TBH_C2099; cytochrome subunit of sulfide dehydrogenase: TBH_C2100, TBH_C2101.
2-Oxoadipate <=> Glutaryl-CoA. 2-Oxoadipate + CoA + NAD+ <=> Glutaryl-CoA + CO2 + NADH + H+ (R01933, EC 1.2.1.-). Catalysed by dihydrolipoyl dehydrogenase: TBH_C1055, TBH_C1420; 2-oxoglutarate dehydrogenase E2 component (dihydrolipoamide succinyltransferase): TBH_C1610.
Malonyl-[acyl-carrier protein] + Hexadecanoyl-[acp] <=> 3-Oxostearoyl-[acp]. Hexadecanoyl-[acp] + Malonyl-[acyl-carrier protein] <=> 3-Oxostearoyl-[acp] + Acyl-carrier protein + CO2 (R07762, EC 2.3.1.179, 2.3.1.41). Catalysed by 3-oxoacyl-[acyl-carrier-protein] synthase I: TBH_C1116; 3-oxoacyl-[acyl-carrier-protein] synthase II: TBH_C1435.
3-Oxostearoyl-[acp] <=> (3R)-3-Hydroxyoctadecanoyl-[acyl-carrier protein]. 3-Oxostearoyl-[acp] + NADPH + H+ <=> (3R)-3-Hydroxyoctadecanoyl-[acyl-carrier protein] + NADP+ (R07763, EC 1.1.1.100). Catalysed by 3-oxoacyl-[acyl-carrier protein] reductase: TBH_C0923, TBH_C1119, TBH_C1433.
(3R)-3-Hydroxyoctadecanoyl-[acyl-carrier protein] <=> (2E)-Octadecenoyl-[acp]. (3R)-3-Hydroxyoctadecanoyl-[acyl-carrier protein] <=> (2E)-Octadecenoyl-[acp] + H2O (R07764, EC 2.3.1.-, 4.2.1.-). Catalysed by 3-hydroxyacyl-[acyl-carrier-protein] dehydratase: TBH_C1162.
(2E)-Octadecenoyl-[acp] <=> Octadecanoyl-[acyl-carrier protein]. (2E)-Octadecenoyl-[acp] + NADH + H+ <=> Octadecanoyl-[acyl-carrier protein] + NAD+ (R07765, EC 1.3.1.9). Catalysed by enoyl-[acyl-carrier protein] reductase I: TBH_C0725.

This pathway is Metabolic pathways - Thiolapillus brandeum.
KEGG pathway tbn01100
